One subsystem of P. fluorescens SBW25 genome-scale model (Fxe/biomodels), a genome-scale metabolic model of an organism or community that the file does not name: 7 reactions.

1. putative 6-phosphogluconate dehydrogenase, decarboxylating, EC 1.1.1.44
   6-phospho-D-gluconate + NADP+ -> CO2 + D-ribulose-5-phosphate + H+ + NADPH  (cytoplasm)

2. ribose-5-phosphate isomerase A, EC 5.3.1.6
   D-ribose-5-phosphate <-> D-ribulose-5-phosphate  (cytoplasm)

3. ribulose-phosphate 3-epimerase, EC 5.1.3.1
   D-ribulose-5-phosphate <-> D-xylulose-5-phosphate  (cytoplasm)

4. putative transketolase__transketolase _transketolase, EC 2.2.1.1
   D-erythrose-4-phosphate + D-xylulose-5-phosphate <-> D-glyceraldehyde-3-phosphate + fructose-6-phosphate  (cytoplasm)

5. glucose-6-phosphate isomerase, EC 5.3.1.9
   alpha-D-glucose 6-phosphate <-> fructose-6-phosphate  (cytoplasm)

6. putative transaldolase B__transaldolase B, EC 2.2.1.2
   D-glyceraldehyde-3-phosphate + D-sedoheptulose-7-phosphate <-> D-erythrose-4-phosphate + fructose-6-phosphate  (cytoplasm)

7. putative transketolase__transketolase _transketolase, EC 2.2.1.1
   D-ribose-5-phosphate + D-xylulose-5-phosphate <-> D-glyceraldehyde-3-phosphate + D-sedoheptulose-7-phosphate  (cytoplasm)

Subsystem: Pentose Phosphate Pathway